A KEGG organism pathway
Organism: Phaeobacter sp. LSS9 (Prokaryotes > Bacteria > Alphaproteobacteria > Phaeobacter)
Derived from the reference map by orthology, which does not show that the pathway is active here.

[Reactions]
  L-Glutamate => L-Glutamyl 5-phosphate. ATP + L-Glutamate <=> ADP + L-Glutamyl 5-phosphate (R00239, EC 2.7.2.11). Catalysed by glutamate 5-kinase: D1820_03745.
  L-Glutamyl 5-phosphate => L-Glutamate 5-semialdehyde. L-Glutamate 5-semialdehyde + Orthophosphate + NADP+ <=> L-Glutamyl 5-phosphate + NADPH + H+ (R03313, EC 1.2.1.41). Catalysed by glutamate-5-semialdehyde dehydrogenase: D1820_03750.

The pathway described above: Carbapenem biosynthesis - Phaeobacter sp. LSS9
KEGG pathway phq00332
Class: Metabolism > Biosynthesis of other secondary metabolites
